The Consensus Genome-Scale Metabolic Model of Yeast (hongzhonglu/AlphaGEM): Carnitine metabolism
Organism: Saccharomyces cerevisiae S288C
3 reactions and 3 genes.

1. carnitine O-acetyltransferase (r_0252), EC 2.3.1.7
   (R)-carnitine + acetyl-CoA => CoA + O-acetylcarnitine  (cytoplasm)
   Genes: YAT1 or YAT2
   Evidence: PMID 11329169

2. carnitine O-acetyltransferase (r_0253), EC 2.3.1.7
   (R)-carnitine + acetyl-CoA => CoA + O-acetylcarnitine  (peroxisome)
   Genes: CAT2

3. carnitine O-acetyltransferase (r_0254), EC 2.3.1.7
   CoA + O-acetylcarnitine => (R)-carnitine + acetyl-CoA  (mitochondrion)
   Genes: CAT2

Genes: YAT1, YAT2, CAT2